Butanoate metabolism in Gardnerella vaginalis
Subsystem of 2702.348 (emmamglass/Gardnerella-Interactions), a genome-scale metabolic model of Gardnerella vaginalis. It holds 5 reactions and 3 genes.
The model file names no subsystems; reactions are grouped by the subsystem or pathway that their identifiers have in BiGG, VMH, KEGG or MetaCyc, so a group may be only a fragment of its pathway.
Gene identifiers with a prefix, such as lmu:LBLM1_00730, appear to be sequence matches in KEGG and can belong to other species.

reaction | equation | compartment | EC | gene rule | PMID
rxn01686_c: (S,S)-Butane-2,3-diol:NAD+ oxidoreductase | (S,S)-2,3-Butanediol + NAD <=> NADH + H+ + ACTN | cytosol | 1.1.1.76 | lmu:LBLM1_00730 or lrr:N134_07965 | -
rxn01685_c: Acetoin:NAD+ oxidoreductase | ACTN + NAD <=> DTYL + NADH + H+ | cytosol | 1.1.1.-, 1.1.1.304, 1.1.1.5 | lmu:LBLM1_00730 or lrr:N134_07965 | -
rxn15373_c: (R)-Acetoin:NAD+ oxidoreductase | (-)-acetoin + NAD <=> NADH + H+ + DTYL | cytosol | 1.1.1.303 | lmu:LBLM1_00730 or lrr:N134_07965 | -
rxn02112_c: (R,R)-Butane-2,3-diol:NAD+ oxidoreductase | BDOH + NAD <=> NADH + H+ + ACTN | cytosol | 1.1.1.4 | lmu:LBLM1_00730 or lrr:N134_07965 | -
rxn34627_c: butanal dehydrogenase | Butanal + NAD + CoA <=> NADH + H+ + Butyryl-CoA | cytosol | 1.2.1.10, 1.2.1.57, 1.2.1.87 | lor:AYI71_04465 | -